Transport, extracellular in Streptococcus sanguinis ATCC 29667
Subsystem of AGORA2 Streptococcus sanguinis ATCC 29667, a genome-scale metabolic model of Streptococcus sanguinis ATCC 29667, version 2.01. It holds 138 reactions and 121 genes.

1. 4-aminobenzoic acid transport via proton symport
   4-Aminobenzoate [extracellular space] + H+ [extracellular space] -> 4-Aminobenzoate [cytosol] + H+ [cytosol]

2. Acetaldehyde Reversible Transport
   Acetaldehyde [extracellular space] <-> Acetaldehyde [cytosol]

3. N-acetylglucosamine transport via proton symport irreversible
   N-acetyl-D-glucosamine [extracellular space] + H+ [extracellular space] -> N-acetyl-D-glucosamine [cytosol] + H+ [cytosol]

4. N-Acetyl-D-glucosamine transport via PEP:Pyr PTS, EC 2.7.1.69
   N-acetyl-D-glucosamine [extracellular space] + Phosphoenolpyruvate [cytosol] -> N-acetyl-D-glucosamine 6-phosphate(2-) [cytosol] + Pyruvate [cytosol]
   Genes: unknown genes and HMPREF8573_RS06360

5. N-acetylneuraminic acid uptake via ABC transporter
   N-acetylneuraminate [extracellular space] + ATP [cytosol] + H2O [cytosol] -> N-acetylneuraminate [cytosol] + ADP [cytosol] + H+ [cytosol] + phosphate [cytosol]

6. acetate transporter
   Acetate [extracellular space] <-> Acetate [cytosol]

7. adenine transport in via proton symport
   Adenine [extracellular space] + H+ [extracellular space] -> Adenine [cytosol] + H+ [cytosol]

8. Adenosylcobalamin transport via ABC system
   Adenosylcobalamin [extracellular space] + ATP [cytosol] + H2O [cytosol] -> Adenosylcobalamin [cytosol] + ADP [cytosol] + H+ [cytosol] + phosphate [cytosol]
   Genes: 997356.4.226_55.peg or 997356.4.227_54.peg or 997356.4.228_56.peg

9. L-alanyl-L-aspartate transport via ABC system
   L-alanyl-L-aspartate [extracellular space] + ATP [cytosol] + H2O [cytosol] -> ADP [cytosol] + L-alanyl-L-aspartate [cytosol] + H+ [cytosol] + phosphate [cytosol]
   Genes: (HMPREF8573_RS11785 or HMPREF8573_RS05125) or (HMPREF8573_RS05160 or HMPREF8573_RS04815) or HMPREF8573_RS04820 or (HMPREF8573_RS05120 or HMPREF8573_RS03770 or HMPREF8573_RS04805 or HMPREF8573_RS04800 or HMPREF8573_RS04795 or HMPREF8573_RS07725)

10. L-alanyl-L-glutamine transport via ABC system
   L-alanyl-L-glutamine [extracellular space] + ATP [cytosol] + H2O [cytosol] -> ADP [cytosol] + L-alanyl-L-glutamine [cytosol] + H+ [cytosol] + phosphate [cytosol]
   Genes: (HMPREF8573_RS05125 or HMPREF8573_RS11785) or (HMPREF8573_RS05160 or HMPREF8573_RS04815) or HMPREF8573_RS04820 or (HMPREF8573_RS07725 or HMPREF8573_RS05120 or HMPREF8573_RS03770 or HMPREF8573_RS04800 or HMPREF8573_RS04805 or HMPREF8573_RS04795)

11. L-alanyl-L-glutamate transport via ABC system
   L-alanyl-L-glutamate [extracellular space] + ATP [cytosol] + H2O [cytosol] -> ADP [cytosol] + L-alanyl-L-glutamate [cytosol] + H+ [cytosol] + phosphate [cytosol]
   Genes: (HMPREF8573_RS11785 or HMPREF8573_RS05125) or (HMPREF8573_RS04815 or HMPREF8573_RS05160) or HMPREF8573_RS04820 or (HMPREF8573_RS07725 or HMPREF8573_RS04795 or HMPREF8573_RS04805 or HMPREF8573_RS03770 or HMPREF8573_RS04800 or HMPREF8573_RS05120)

12. L-alanylglycine transport via ABC system
   L-alanylglycine [extracellular space] + ATP [cytosol] + H2O [cytosol] -> ADP [cytosol] + L-alanylglycine [cytosol] + H+ [cytosol] + phosphate [cytosol]
   Genes: (HMPREF8573_RS11785 or HMPREF8573_RS05125) or (HMPREF8573_RS04815 or HMPREF8573_RS05160) or HMPREF8573_RS04820 or (HMPREF8573_RS04795 or HMPREF8573_RS03770 or HMPREF8573_RS04805 or HMPREF8573_RS04800 or HMPREF8573_RS05120 or HMPREF8573_RS07725)

13. L-alanyl-L-histidine transport via ABC system
   L-alanyl-L-histidine [extracellular space] + ATP [cytosol] + H2O [cytosol] -> ADP [cytosol] + L-alanyl-L-histidine [cytosol] + H+ [cytosol] + phosphate [cytosol]
   Genes: (HMPREF8573_RS05125 or HMPREF8573_RS11785) or (HMPREF8573_RS04815 or HMPREF8573_RS05160) or HMPREF8573_RS04820 or (HMPREF8573_RS05120 or HMPREF8573_RS03770 or HMPREF8573_RS04800 or HMPREF8573_RS04805 or HMPREF8573_RS04795 or HMPREF8573_RS07725)

14. L-alanyl-L-leucine transport via ABC system
   L-alanyl-L-leucine [extracellular space] + ATP [cytosol] + H2O [cytosol] -> ADP [cytosol] + L-alanyl-L-leucine [cytosol] + H+ [cytosol] + phosphate [cytosol]
   Genes: (HMPREF8573_RS05125 or HMPREF8573_RS11785) or (HMPREF8573_RS05160 or HMPREF8573_RS04815) or HMPREF8573_RS04820 or (HMPREF8573_RS04795 or HMPREF8573_RS04800 or HMPREF8573_RS03770 or HMPREF8573_RS04805 or HMPREF8573_RS05120 or HMPREF8573_RS07725)

15. L-alanyl-L-threonine transport via ABC system
   L-alanyl-L-threonine [extracellular space] + ATP [cytosol] + H2O [cytosol] -> ADP [cytosol] + L-alanyl-L-threonine [cytosol] + H+ [cytosol] + phosphate [cytosol]
   Genes: (HMPREF8573_RS05125 or HMPREF8573_RS11785) or (HMPREF8573_RS04815 or HMPREF8573_RS05160) or HMPREF8573_RS04820 or (HMPREF8573_RS07725 or HMPREF8573_RS05120 or HMPREF8573_RS04795 or HMPREF8573_RS04800 or HMPREF8573_RS03770 or HMPREF8573_RS04805)

16. L-Alanine Reversible Transport via Proton Symport
   L-alanine [extracellular space] + H+ [extracellular space] <-> L-alanine [cytosol] + H+ [cytosol]

17. arbutin transport via PEP:Pyr PTS
   Arbutin [extracellular space] + Phosphoenolpyruvate [cytosol] -> Arbutin 6-phosphate [cytosol] + Pyruvate [cytosol]
   Genes: unknown genes and HMPREF8573_RS06360 and unknown genes

18. L-arabinose transport via ABC system, EC 3.6.3.17
   L-arabinose [extracellular space] + ATP [cytosol] + H2O [cytosol] -> ADP [cytosol] + L-arabinose [cytosol] + H+ [cytosol] + phosphate [cytosol]
   Genes: (HMPREF8573_RS07410 and HMPREF8573_RS07405 and HMPREF8573_RS07415) or (HMPREF8573_RS07425 or HMPREF8573_RS01840 or HMPREF8573_RS03100)

19. L arginine transport in via proton symport
   L-arginine [extracellular space] + H+ [extracellular space] -> L-arginine [cytosol] + H+ [cytosol]

20. Y+Lat2 Utilized Transport
   L-arginine [extracellular space] + Ornithine [cytosol] <-> L-arginine [cytosol] + Ornithine [extracellular space]
   Genes: 997356.4.1086.peg or 997356.4.1531.peg or 997356.4.2050.peg

21. L-aspartate reversible transport via proton symport
   L-aspartate [extracellular space] + H+ [extracellular space] <-> L-aspartate [cytosol] + H+ [cytosol]

22. Biotin transport via ABC system
   ATP [cytosol] + Biotin [extracellular space] + H2O [cytosol] -> ADP [cytosol] + Biotin [cytosol] + H+ [cytosol] + phosphate [cytosol]
   Genes: 997356.4.269_16.peg

23. Calcium transport via proton antiport, irreversible
   calcium(2+) [extracellular space] + H+ [cytosol] -> calcium(2+) [cytosol] + H+ [extracellular space]

24. Cob(1)alamin transport via ABC system, EC 3.6.3.33
   ATP [cytosol] + Cob(I)alamin [extracellular space] + H2O [cytosol] -> ADP [cytosol] + Cob(I)alamin [cytosol] + H+ [cytosol] + phosphate [cytosol]
   Genes: HMPREF8573_RS10420 and HMPREF8573_RS10415 and unknown gene and HMPREF8573_RS10425

25. Cob(II)alamin transport via ABC system
   ATP [cytosol] + Cob(II)alamin [extracellular space] + H2O [cytosol] -> ADP [cytosol] + Cob(II)alamin [cytosol] + H+ [cytosol] + phosphate [cytosol]
   Genes: HMPREF8573_RS10420 and HMPREF8573_RS10415 and HMPREF8573_RS10425

26. cadmium transport out via ABC system, EC 3.6.3.3, 3.6.3.46
   ATP [cytosol] + Cadmium [cytosol] + H2O [cytosol] -> ADP [cytosol] + Cadmium [extracellular space] + H+ [cytosol] + phosphate [cytosol]
   Genes: HMPREF8573_RS00850 or HMPREF8573_RS04415

27. cadmium transport out via antiport, reversible
   Cadmium [cytosol] + H+ [extracellular space] + potassium [extracellular space] <-> Cadmium [extracellular space] + H+ [cytosol] + potassium [cytosol]
   Genes: HMPREF8573_RS02445

28. potassium transport via uniport reversible (facilitated diffusion)
   potassium [extracellular space] <-> potassium [cytosol]

29. potassium proton antiporter irreversible
   H+ [extracellular space] + potassium [cytosol] -> H+ [cytosol] + potassium [extracellular space]
   Genes: (HMPREF8573_RS11280 or HMPREF8573_RS08830) or (HMPREF8573_RS08825 or HMPREF8573_RS11275)

30. Zinc transport out via antiport
   H+ [extracellular space] + potassium [extracellular space] + Zinc [cytosol] <-> H+ [cytosol] + potassium [cytosol] + Zinc [extracellular space]
   Genes: HMPREF8573_RS02445

31. zinc transport via ABC system, EC 3.6.3.5
   ATP [cytosol] + H2O [cytosol] + Zinc [extracellular space] -> ADP [cytosol] + H+ [cytosol] + phosphate [cytosol] + Zinc [cytosol]
   Genes: (HMPREF8573_RS10865 or HMPREF8573_RS01890) and HMPREF8573_RS01885 and unknown gene

32. cellobiose transport via PEPPyr PTS
   cellobiose [extracellular space] + Phosphoenolpyruvate [cytosol] -> 6-Phospho-beta-D-glucosyl-(1,4)-D-glucose [cytosol] + Pyruvate [cytosol]
   Genes: ((HMPREF8573_RS01335 or HMPREF8573_RS01390 or HMPREF8573_RS08090) and (HMPREF8573_RS01385 or HMPREF8573_RS01325 or HMPREF8573_RS08100)) or (HMPREF8573_RS01395 or HMPREF8573_RS08095 or HMPREF8573_RS01330)

33. L-cysteinylglycine transport via ABC system
   ATP [cytosol] + L-cysteinylglycine [extracellular space] + H2O [cytosol] -> ADP [cytosol] + L-cysteinylglycine [cytosol] + H+ [cytosol] + phosphate [cytosol]
   Genes: (HMPREF8573_RS05125 or HMPREF8573_RS11785) or (HMPREF8573_RS04815 or HMPREF8573_RS05160) or HMPREF8573_RS04820 or (HMPREF8573_RS07725 or HMPREF8573_RS05120 or HMPREF8573_RS04795 or HMPREF8573_RS04805 or HMPREF8573_RS03770 or HMPREF8573_RS04800)

34. CO2 Transporter via Diffusion
   CO2 [extracellular space] <-> CO2 [cytosol]

35. cobalt transport in/out via permease (no H+)
   Co2+ [cytosol] <-> Co2+ [extracellular space]
   Genes: HMPREF8573_RS05995 or HMPREF8573_RS00540

36. L-cysteine transport via ABC system, EC 3.6.3.21
   ATP [cytosol] + L-cysteine [extracellular space] + H2O [cytosol] -> ADP [cytosol] + L-cysteine [cytosol] + H+ [cytosol] + phosphate [cytosol]
   Genes: 997356.4.1229_19.peg or 997356.4.560_19.peg

37. M-diaminopimelic acid ABC transport
   meso-2,6-Diaminoheptanedioate [extracellular space] + ATP [cytosol] + H2O [cytosol] -> meso-2,6-Diaminoheptanedioate [cytosol] + ADP [cytosol] + H+ [cytosol] + phosphate [cytosol]

38. Gemcitabine (2,2-difluorodeoxycytidine) Purine nucleoside ABC transporter
   ATP [cytosol] + Gemcitabine [extracellular space] + H2O [cytosol] -> ADP [cytosol] + Gemcitabine [cytosol] + H+ [cytosol] + phosphate [cytosol]

39. 2,2-Difluorodeoxyuridine export
   2,2-Difluorodeoxyuridine [cytosol] -> 2,2-Difluorodeoxyuridine [extracellular space]

40. Ethanolamine transport in via proton symport
   Ethanolamine [extracellular space] + H+ [extracellular space] -> Ethanolamine [cytosol] + H+ [cytosol]
   Genes: HMPREF8573_RS05305

41. ethanol reversible transport via proton symport
   Ethanol [extracellular space] + H+ [extracellular space] <-> Ethanol [cytosol] + H+ [cytosol]

42. iron (III) transport via ABC system, EC 3.6.3.30
   ATP [cytosol] + Fe3+ [extracellular space] + H2O [cytosol] -> ADP [cytosol] + Fe3+ [cytosol] + H+ [cytosol] + phosphate [cytosol]

43. iron III transport
   Fe3+ [extracellular space] -> Fe3+ [cytosol]
   Genes: HMPREF8573_RS08010 and HMPREF8573_RS08015

44. Folate Transport by ABCa11
   ATP [cytosol] + Folate [cytosol] + H2O [cytosol] -> ADP [cytosol] + Folate [extracellular space] + H+ [cytosol] + phosphate [cytosol]
   Genes: 997356.4.2288_26.peg or 997356.4.2289_27.peg or 997356.4.2290_27.peg

45. formate transport via diffusion
   Formate [extracellular space] <-> Formate [cytosol]

46. D-fructose transport via PEP:Pyr PTS
   D-Fructose [extracellular space] + Phosphoenolpyruvate [cytosol] -> D-Fructose 1-phosphate [cytosol] + Pyruvate [cytosol]
   Genes: unknown gene and HMPREF8573_RS07800 and HMPREF8573_RS07800 and HMPREF8573_RS07800 and HMPREF8573_RS06360

47. Galactitol transport via PEP:Pyr PTS
   galactitol [extracellular space] + Phosphoenolpyruvate [cytosol] -> Galactitol 1-phosphate [cytosol] + Pyruvate [cytosol]
   Genes: unknown genes and HMPREF8573_RS06360

48. D-galactose transport via ABC system, EC 3.6.3.17
   ATP [cytosol] + D-Galactose [extracellular space] + H2O [cytosol] -> ADP [cytosol] + D-Galactose [cytosol] + H+ [cytosol] + phosphate [cytosol]

49. Galactose Transport (Uniport)
   D-Galactose [extracellular space] <-> D-Galactose [cytosol]

50. D-glucosamine transport via PEP:Pyr PTS
   D-Glucosamine [extracellular space] + Phosphoenolpyruvate [cytosol] -> D-Glucosamine 6-phosphate [cytosol] + Pyruvate [cytosol]
   Genes: unknown gene and HMPREF8573_RS06360

51. Glycoaldehydye reversible transport
   glycolaldehyde [extracellular space] <-> glycolaldehyde [cytosol]

52. D-glucose transport via ABC system, EC 3.6.3.17
   ATP [cytosol] + D-glucose [extracellular space] + H2O [cytosol] -> ADP [cytosol] + D-glucose [cytosol] + H+ [cytosol] + phosphate [cytosol]
   Genes: (HMPREF8573_RS07410 and HMPREF8573_RS07405 and HMPREF8573_RS07415) or (HMPREF8573_RS03100 or HMPREF8573_RS01840 or HMPREF8573_RS07425)

53. D-glucose transport via PEP:Pyr PTS
   D-glucose [extracellular space] + Phosphoenolpyruvate [cytosol] -> D-Glucose 6-phosphate [cytosol] + Pyruvate [cytosol]
   Genes: (unknown gene and HMPREF8573_RS06360 and unknown genes or (HMPREF8573_RS11440 and HMPREF8573_RS11440)

54. L-glutamine transport via ABC system, EC 3.6.3.21
   ATP [cytosol] + L-glutamine [extracellular space] + H2O [cytosol] -> ADP [cytosol] + L-glutamine [cytosol] + H+ [cytosol] + phosphate [cytosol]
   Genes: 997356.4.477_24.peg

55. L-glutamate transport via proton symport, reversible
   L-glutamate [extracellular space] + H+ [extracellular space] <-> L-glutamate [cytosol] + H+ [cytosol]

56. Glycyl-L-asparagine transport via ABC system
   ATP [cytosol] + Glycyl-L-asparagine [extracellular space] + H2O [cytosol] -> ADP [cytosol] + Glycyl-L-asparagine [cytosol] + H+ [cytosol] + phosphate [cytosol]
   Genes: (HMPREF8573_RS11785 or HMPREF8573_RS05125) or (HMPREF8573_RS04815 or HMPREF8573_RS05160) or HMPREF8573_RS04820 or (HMPREF8573_RS07725 or HMPREF8573_RS04795 or HMPREF8573_RS03770 or HMPREF8573_RS04805 or HMPREF8573_RS04800 or HMPREF8573_RS05120)

57. Glycyl-L-aspartate transport via ABC system
   ATP [cytosol] + Glycyl-L-aspartate [extracellular space] + H2O [cytosol] -> ADP [cytosol] + Glycyl-L-aspartate [cytosol] + H+ [cytosol] + phosphate [cytosol]
   Genes: (HMPREF8573_RS05125 or HMPREF8573_RS11785) or (HMPREF8573_RS04815 or HMPREF8573_RS05160) or HMPREF8573_RS04820 or (HMPREF8573_RS04795 or HMPREF8573_RS03770 or HMPREF8573_RS04800 or HMPREF8573_RS04805 or HMPREF8573_RS05120 or HMPREF8573_RS07725)

58. Glycine betaine transport via ABC system
   ATP [cytosol] + glycine betaine [extracellular space] + H2O [cytosol] -> ADP [cytosol] + glycine betaine [cytosol] + H+ [cytosol] + phosphate [cytosol]
   Genes: (HMPREF8573_RS00885 or HMPREF8573_RS07325) or HMPREF8573_RS07330

59. Gly-Cys ABC transporter
   ATP [cytosol] + Gly-Cys [extracellular space] + H2O [cytosol] -> ADP [cytosol] + Gly-Cys [cytosol] + H+ [cytosol] + phosphate [cytosol]
   Genes: (HMPREF8573_RS05125 or HMPREF8573_RS11785) or (HMPREF8573_RS04815 or HMPREF8573_RS05160) or HMPREF8573_RS04820 or (HMPREF8573_RS07725 or HMPREF8573_RS04795 or HMPREF8573_RS04805 or HMPREF8573_RS03770 or HMPREF8573_RS04800 or HMPREF8573_RS05120)

60. Glycerol Transport via Channel
   Glycerol [cytosol] <-> Glycerol [extracellular space]
   Genes: HMPREF8573_RS11515

61. Glycyl-L-glutamine transport via ABC system
   ATP [cytosol] + Glycyl-L-glutamine [extracellular space] + H2O [cytosol] -> ADP [cytosol] + Glycyl-L-glutamine [cytosol] + H+ [cytosol] + phosphate [cytosol]
   Genes: (HMPREF8573_RS11785 or HMPREF8573_RS05125) or (HMPREF8573_RS04815 or HMPREF8573_RS05160) or HMPREF8573_RS04820 or (HMPREF8573_RS05120 or HMPREF8573_RS04795 or HMPREF8573_RS04800 or HMPREF8573_RS03770 or HMPREF8573_RS04805 or HMPREF8573_RS07725)

62. Glycyl-L-glutamate transport via ABC system
   ATP [cytosol] + Glycyl-L-glutamate [extracellular space] + H2O [cytosol] -> ADP [cytosol] + Glycyl-L-glutamate [cytosol] + H+ [cytosol] + phosphate [cytosol]
   Genes: (HMPREF8573_RS11785 or HMPREF8573_RS05125) or (HMPREF8573_RS04815 or HMPREF8573_RS05160) or HMPREF8573_RS04820 or (HMPREF8573_RS05120 or HMPREF8573_RS04795 or HMPREF8573_RS04805 or HMPREF8573_RS03770 or HMPREF8573_RS04800 or HMPREF8573_RS07725)

63. Transport of Glycylleucine by the Apical Pept1 Amino Acid Transporters
   Glycylleucine [extracellular space] + H+ [extracellular space] -> Glycylleucine [cytosol] + H+ [cytosol]
   Genes: (HMPREF8573_RS05125 or HMPREF8573_RS11785) or (HMPREF8573_RS04815 or HMPREF8573_RS05160) or HMPREF8573_RS04820 or (HMPREF8573_RS07725 or HMPREF8573_RS05120 or HMPREF8573_RS03770 or HMPREF8573_RS04805 or HMPREF8573_RS04800 or HMPREF8573_RS04795)

64. Glycyl-L-methionine transport via ABC system
   ATP [cytosol] + Glycyl-L-methionine [extracellular space] + H2O [cytosol] -> ADP [cytosol] + Glycyl-L-methionine [cytosol] + H+ [cytosol] + phosphate [cytosol]
   Genes: (HMPREF8573_RS11785 or HMPREF8573_RS05125) or (HMPREF8573_RS04815 or HMPREF8573_RS05160) or HMPREF8573_RS04820 or (HMPREF8573_RS07725 or HMPREF8573_RS05120 or HMPREF8573_RS03770 or HMPREF8573_RS04805 or HMPREF8573_RS04800 or HMPREF8573_RS04795)

65. Glycyl-L-phenylalanine transport via ABC system
   ATP [cytosol] + Glycylphenylalanine [extracellular space] + H2O [cytosol] -> ADP [cytosol] + Glycylphenylalanine [cytosol] + H+ [cytosol] + phosphate [cytosol]
   Genes: (HMPREF8573_RS11785 or HMPREF8573_RS05125) or (HMPREF8573_RS04815 or HMPREF8573_RS05160) or HMPREF8573_RS04820 or (HMPREF8573_RS07725 or HMPREF8573_RS04805 or HMPREF8573_RS03770 or HMPREF8573_RS04800 or HMPREF8573_RS04795 or HMPREF8573_RS05120)

66. Glycyl-L-proline transport via ABC system
   ATP [cytosol] + Glycylproline [extracellular space] + H2O [cytosol] -> ADP [cytosol] + Glycylproline [cytosol] + H+ [cytosol] + phosphate [cytosol]
   Genes: (HMPREF8573_RS11785 or HMPREF8573_RS05125) or (HMPREF8573_RS05160 or HMPREF8573_RS04815) or HMPREF8573_RS04820 or (HMPREF8573_RS05120 or HMPREF8573_RS04795 or HMPREF8573_RS03770 or HMPREF8573_RS04805 or HMPREF8573_RS04800 or HMPREF8573_RS07725)

67. Glycyl-L-tyrosine transport via ABC system
   ATP [cytosol] + Glycyl-L-tyrosine [extracellular space] + H2O [cytosol] -> ADP [cytosol] + Glycyl-L-tyrosine [cytosol] + H+ [cytosol] + phosphate [cytosol]
   Genes: (HMPREF8573_RS11785 or HMPREF8573_RS05125) or (HMPREF8573_RS05160 or HMPREF8573_RS04815) or HMPREF8573_RS04820 or (HMPREF8573_RS04795 or HMPREF8573_RS03770 or HMPREF8573_RS04800 or HMPREF8573_RS04805 or HMPREF8573_RS05120 or HMPREF8573_RS07725)

68. guanine transport in via proton symport
   Guanine [extracellular space] + H+ [extracellular space] -> Guanine [cytosol] + H+ [cytosol]

69. Hydrogen Peroxide Transport via Diffusion
   Hydrogen peroxide [extracellular space] <-> Hydrogen peroxide [cytosol]

70. H2O Transport via Diffusion
   H2O [extracellular space] <-> H2O [cytosol]

71. Heme transport via ABC system, EC 3.6.3.41
   ATP [cytosol] + H2O [cytosol] + Protoheme [extracellular space] -> ADP [cytosol] + H+ [cytosol] + Protoheme [cytosol] + phosphate [cytosol]

72. Mercury (Hg+2) ABC transporter
   ATP [cytosol] + H2O [cytosol] + Hg2+ [cytosol] -> ADP [cytosol] + H+ [cytosol] + Hg2+ [extracellular space] + phosphate [cytosol]
   Genes: HMPREF8573_RS04415 or HMPREF8573_RS00850

73. L-histidine reversible transport via proton symport
   H+ [extracellular space] + L-histidine [extracellular space] <-> H+ [cytosol] + L-histidine [cytosol]

74. L-isoleucine transport via ABC system
   ATP [cytosol] + H2O [cytosol] + L-isoleucine [extracellular space] -> ADP [cytosol] + H+ [cytosol] + L-isoleucine [cytosol] + phosphate [cytosol]
   Genes: 997356.4.100_25.peg or 997356.4.101_24.peg or 997356.4.97_22.peg or 997356.4.98_23.peg or 997356.4.99_26.peg

75. L-isoleucine reversible transport via proton symport
   H+ [extracellular space] + L-isoleucine [extracellular space] <-> H+ [cytosol] + L-isoleucine [cytosol]
   Genes: HMPREF8573_RS07930

76. Transport of L-Isoleucine  via Sodium Symport
   L-isoleucine [extracellular space] + Sodium [extracellular space] -> L-isoleucine [cytosol] + Sodium [cytosol]
   Genes: 997356.4.722_27.peg

77. Lactulose transport via proton symport
   H+ [extracellular space] + Lactulose [extracellular space] <-> H+ [cytosol] + Lactulose [cytosol]

78. Lactose transport via PEP:Pyr PTS, EC 2.8.3.1
   Lactose [extracellular space] + Phosphoenolpyruvate [cytosol] -> Lactose 6-phosphate [cytosol] + Pyruvate [cytosol]
   Genes: HMPREF8573_RS10930 or HMPREF8573_RS10935 or HMPREF8573_RS10930

79. L-leucine transport via ABC system
   ATP [cytosol] + H2O [cytosol] + L-leucine [extracellular space] -> ADP [cytosol] + H+ [cytosol] + L-leucine [cytosol] + phosphate [cytosol]
   Genes: 997356.4.100_25.peg or 997356.4.101_24.peg or 997356.4.97_22.peg or 997356.4.98_23.peg or 997356.4.99_26.peg

80. L-leucine reversible transport via proton symport
   H+ [extracellular space] + L-leucine [extracellular space] <-> H+ [cytosol] + L-leucine [cytosol]
   Genes: HMPREF8573_RS07930

81. Transport of L-Leucine via Sodium Symport
   L-leucine [extracellular space] + Sodium [extracellular space] -> L-leucine [cytosol] + Sodium [cytosol]
   Genes: 997356.4.722_27.peg

82. L-lysine reversible transport via proton symport
   H+ [extracellular space] + L-lysine [extracellular space] <-> H+ [cytosol] + L-lysine [cytosol]
   Genes: 997356.4.1382_25.peg

83. L-Lactate Reversible Transport via Proton Symport
   H+ [extracellular space] + L-lactate [extracellular space] <-> H+ [cytosol] + L-lactate [cytosol]

84. maltohexaose transport via ABC system
   ATP [cytosol] + H2O [cytosol] + Maltohexaose [extracellular space] -> ADP [cytosol] + H+ [cytosol] + Maltohexaose [cytosol] + phosphate [cytosol]
   Genes: HMPREF8573_RS08785 or HMPREF8573_RS08790 or HMPREF8573_RS08780

85. Maltotriose transport via ABC system, EC 3.6.3
   ATP [cytosol] + H2O [cytosol] + maltotriose [extracellular space] -> ADP [cytosol] + H+ [cytosol] + maltotriose [cytosol] + phosphate [cytosol]
   Genes: HMPREF8573_RS08780 and HMPREF8573_RS08790 and unknown gene and HMPREF8573_RS08785

86. maltose transport via ABC system, EC 3.6.3.19
   ATP [cytosol] + H2O [cytosol] + Maltose [extracellular space] -> ADP [cytosol] + H+ [cytosol] + Maltose [cytosol] + phosphate [cytosol]
   Genes: (HMPREF8573_RS07405 and HMPREF8573_RS07410 and HMPREF8573_RS07415) or (HMPREF8573_RS03100 or HMPREF8573_RS01840 or HMPREF8573_RS07425) or (HMPREF8573_RS08780 and HMPREF8573_RS08790 and HMPREF8573_RS08785)

87. maltose transport via PEP:Pyr PTS
   Maltose [extracellular space] + Phosphoenolpyruvate [cytosol] -> Maltose 6-phosphate [cytosol] + Pyruvate [cytosol]
   Genes: HMPREF8573_RS11440 and HMPREF8573_RS11440 and HMPREF8573_RS06360 and unknown gene

88. mannotriose transport via ABC transporter
   ATP [cytosol] + H2O [cytosol] + mannotriose (beta-1,4) [extracellular space] -> ADP [cytosol] + H+ [cytosol] + mannotriose (beta-1,4) [cytosol] + phosphate [cytosol]

89. mannose transport via ABC transporter
   ATP [cytosol] + H2O [cytosol] + D-Mannose [extracellular space] -> ADP [cytosol] + H+ [cytosol] + D-Mannose [cytosol] + phosphate [cytosol]

90. D-mannose transport via PEP:Pyr PTS
   D-Mannose [extracellular space] + Phosphoenolpyruvate [cytosol] -> D-Mannose 6-phosphate [cytosol] + Pyruvate [cytosol]
   Genes: HMPREF8573_RS00485 or (HMPREF8573_RS06360 and HMPREF8573_RS00475 and HMPREF8573_RS00480 and unknown gene and HMPREF8573_RS00475)

91. L-methionyl-L-alanine transport via ABC system
   ATP [cytosol] + H2O [cytosol] + L-methionyl-L-alanine [extracellular space] -> ADP [cytosol] + H+ [cytosol] + L-methionyl-L-alanine [cytosol] + phosphate [cytosol]
   Genes: (HMPREF8573_RS11785 or HMPREF8573_RS05125) or (HMPREF8573_RS04815 or HMPREF8573_RS05160) or HMPREF8573_RS04820 or (HMPREF8573_RS05120 or HMPREF8573_RS03770 or HMPREF8573_RS04805 or HMPREF8573_RS04800 or HMPREF8573_RS04795 or HMPREF8573_RS07725)

92. D-methionine transport via ABC system
   ATP [cytosol] + H2O [cytosol] + D-Methionine [extracellular space] -> ADP [cytosol] + H+ [cytosol] + D-Methionine [cytosol] + phosphate [cytosol]
   Genes: HMPREF8573_RS00920 and (WP_002926733.1 or HMPREF8573_RS00930) and unknown gene

93. L-methionine S-oxide transport via ABC system
   ATP [cytosol] + H2O [cytosol] + L-Methionine Sulfoxide [extracellular space] -> ADP [cytosol] + H+ [cytosol] + L-Methionine Sulfoxide [cytosol] + phosphate [cytosol]
   Genes: unknown gene and (HMPREF8573_RS00930 or WP_002926733.1) and HMPREF8573_RS00920

94. L-methionine R-oxide transport via ABC system
   ATP [cytosol] + H2O [cytosol] + L-methionine-R-sulfoxide [extracellular space] -> ADP [cytosol] + H+ [cytosol] + L-methionine-R-sulfoxide [cytosol] + phosphate [cytosol]
   Genes: unknown gene and (HMPREF8573_RS00930 or WP_002926733.1) and HMPREF8573_RS00920

95. L-methionine transport via ABC system
   ATP [cytosol] + H2O [cytosol] + L-methionine [extracellular space] -> ADP [cytosol] + H+ [cytosol] + L-methionine [cytosol] + phosphate [cytosol]
   Genes: 997356.4.1215_28.peg or 997356.4.1216_27.peg or 997356.4.1225_26.peg or 997356.4.1987_25.peg or 997356.4.1988_23.peg or 997356.4.1989_24.peg

96. mannitol transport via PEP:Pyr PTS
   D-Mannitol [extracellular space] + Phosphoenolpyruvate [cytosol] -> D-Mannitol 1-phosphate [cytosol] + Pyruvate [cytosol]
   Genes: HMPREF8573_RS06360 and unknown genes

97. manganese transport via ABC system, EC 3.6.3.35
   ATP [cytosol] + H2O [cytosol] + Mn2+ [extracellular space] -> ADP [cytosol] + H+ [cytosol] + Mn2+ [cytosol] + phosphate [cytosol]
   Genes: HMPREF8573_RS01415 and HMPREF8573_RS01420 and HMPREF8573_RS01425 and unknown gene

98. Nicotinic acid transport in via ABC transporter
   ATP [cytosol] + H2O [cytosol] + Nicotinate [extracellular space] -> ADP [cytosol] + H+ [cytosol] + Nicotinate [cytosol] + phosphate [cytosol]
   Genes: 997356.4.493.peg

99. Nicotinamide transport by proton symport reversible
   H+ [cytosol] + Nicotinamide [cytosol] <-> H+ [extracellular space] + Nicotinamide [extracellular space]

100. Transport of Ammonium ion, EC 3.2.1.18
   Ammonium [extracellular space] <-> Ammonium [cytosol]

101. NMN permease
   NMN [extracellular space] -> NMN [cytosol]
   Genes: 997356.4.1597_8.peg or 997356.4.536_8.peg

102. O2 transport in via diffusion
   O2 [extracellular space] -> O2 [cytosol]

103. Lead (Pb+2) ABC transporter
   ATP [cytosol] + H2O [cytosol] + Lead [cytosol] -> ADP [cytosol] + H+ [cytosol] + Lead [extracellular space] + phosphate [cytosol]
   Genes: HMPREF8573_RS04415 or HMPREF8573_RS00850

104. phosphate transport via ABC system, EC 3.6.3.27
   ATP [cytosol] + H2O [cytosol] + phosphate [extracellular space] -> ADP [cytosol] + H+ [cytosol] + 2 phosphate [cytosol]
   Genes: HMPREF8573_RS07150 and HMPREF8573_RS07145 and HMPREF8573_RS07155 and (HMPREF8573_RS07165 or HMPREF8573_RS07160)

105. Pantothenate transport via ECF transporter
   ATP [cytosol] + H2O [cytosol] + (R)-Pantothenate [extracellular space] -> ADP [cytosol] + H+ [cytosol] + phosphate [cytosol] + (R)-Pantothenate [cytosol]
   Genes: 997356.4.633.peg

106. L-proline transport via ABC system
   ATP [cytosol] + H2O [cytosol] + L-proline [extracellular space] -> ADP [cytosol] + H+ [cytosol] + phosphate [cytosol] + L-proline [cytosol]
   Genes: (HMPREF8573_RS00885 or HMPREF8573_RS07325) or HMPREF8573_RS07330

107. Putrescine-ABC transport, EC 3.6.3.31
   ATP [cytosol] + H2O [cytosol] + Putrescine [extracellular space] -> ADP [cytosol] + H+ [cytosol] + phosphate [cytosol] + Putrescine [cytosol]
   Genes: unknown gene and HMPREF8573_RS07645 and unknown genes and HMPREF8573_RS07655 and HMPREF8573_RS07650 and HMPREF8573_RS07640

108. Pyridoxamine transport via ECF transporter
   ATP [cytosol] + H2O [cytosol] + Pyridoxamine [extracellular space] -> ADP [cytosol] + H+ [cytosol] + phosphate [cytosol] + Pyridoxamine [cytosol]

109. Pyridoxine transport via ECF transporter
   ATP [cytosol] + H2O [cytosol] + Pyridoxine [extracellular space] -> ADP [cytosol] + H+ [cytosol] + phosphate [cytosol] + Pyridoxine [cytosol]
   Genes: 997356.4.1416_18.peg or 997356.4.445_17.peg

110. Ubiquinone-8 uptake via ABC transporter
   ATP [cytosol] + H2O [cytosol] + Ubiquinone-8 [extracellular space] -> ADP [cytosol] + H+ [cytosol] + phosphate [cytosol] + Ubiquinone-8 [cytosol]

111. riboflavin transport in via proton symport reversible
   H+ [extracellular space] + Riboflavin [extracellular space] <-> H+ [cytosol] + Riboflavin [cytosol]
   Genes: HMPREF8573_RS11265

112. Riboflavin Transport (ATP Dependent)
   ATP [cytosol] + H2O [cytosol] + Riboflavin [extracellular space] -> ADP [cytosol] + H+ [cytosol] + phosphate [cytosol] + Riboflavin [cytosol]
   Genes: 997356.4.57.peg

113. salicin transport via PEP:Pyr PTS
   Phosphoenolpyruvate [cytosol] + Salicin [extracellular space] -> Pyruvate [cytosol] + Salicin 6-phosphate [cytosol]
   Genes: HMPREF8573_RS06360 and unknown genes

114. D sorbitol transport via PEPPyr PTS
   Phosphoenolpyruvate [cytosol] + D-glucitol [extracellular space] -> Pyruvate [cytosol] + D-Sorbitol 6-phosphate [cytosol]
   Genes: unknown genes and HMPREF8573_RS06360

115. L-serine reversible transport via proton symport
   H+ [extracellular space] + L-serine [extracellular space] <-> H+ [cytosol] + L-serine [cytosol]

116. sulfate transport in via proton symport
   H+ [extracellular space] + sulfate [extracellular space] <-> H+ [cytosol] + sulfate [cytosol]

117. spermidine transport via ABC system, EC 3.6.3.31
   ATP [cytosol] + H2O [cytosol] + Spermidine [extracellular space] -> ADP [cytosol] + H+ [cytosol] + phosphate [cytosol] + Spermidine [cytosol]
   Genes: unknown genes and HMPREF8573_RS07655 and HMPREF8573_RS07645 and HMPREF8573_RS07640 and HMPREF8573_RS07650 and unknown gene

118. stachyose transport via ABC system (import)
   ATP [cytosol] + H2O [cytosol] + Stachyose [extracellular space] -> ADP [cytosol] + H+ [cytosol] + phosphate [cytosol] + Stachyose [cytosol]

119. Succinate transport via diffusion
   Succinate [cytosol] <-> Succinate [extracellular space]

120. sucrose transport via PEP:Pyr PTS, EC 2.7.1.69
   Phosphoenolpyruvate [cytosol] + Sucrose [extracellular space] -> Pyruvate [cytosol] + Sucrose 6-phosphate [cytosol]
   Genes: unknown gene and HMPREF8573_RS04935 and HMPREF8573_RS06360 and HMPREF8573_RS04935

121. thiamine transport via ABC system
   ATP [cytosol] + H2O [cytosol] + Thiamin [extracellular space] -> ADP [cytosol] + H+ [cytosol] + phosphate [cytosol] + Thiamin [cytosol]
   Genes: 997356.4.1825_25.peg or 997356.4.2274_25.peg or 997356.4.2275_23.peg or 997356.4.2276_24.peg

122. L-threonine reversible transport via proton symport
   H+ [extracellular space] + L-threonine [extracellular space] <-> H+ [cytosol] + L-threonine [cytosol]

123. trehalose transport via PEP:Pyr PTS, EC 2.7.1.69
   Phosphoenolpyruvate [cytosol] + Trehalose [extracellular space] -> Pyruvate [cytosol] + alpha,alpha-Trehalose 6-phosphate [cytosol]
   Genes: HMPREF8573_RS06360 and HMPREF8573_RS11170 and unknown gene and HMPREF8573_RS11170

124. uracil transport in via proton symport reversible
   H+ [extracellular space] + uracil [extracellular space] <-> H+ [cytosol] + uracil [cytosol]
   Genes: HMPREF8573_RS09085

125. L-valine transport via ABC system
   ATP [cytosol] + H2O [cytosol] + L-valine [extracellular space] -> ADP [cytosol] + H+ [cytosol] + phosphate [cytosol] + L-valine [cytosol]
   Genes: 997356.4.100_25.peg or 997356.4.101_24.peg or 997356.4.97_22.peg or 997356.4.98_23.peg or 997356.4.99_26.peg

126. L-valine reversible transport via proton symport
   H+ [extracellular space] + L-valine [extracellular space] <-> H+ [cytosol] + L-valine [cytosol]
   Genes: HMPREF8573_RS07930

127. L-Valine Transport in via Sodium Symport
   Sodium [extracellular space] + L-valine [extracellular space] -> Sodium [cytosol] + L-valine [cytosol]
   Genes: 997356.4.722_27.peg

128. Major Facilitator(MFS) TCDB:2.A.1.14.6
   Chloride [extracellular space] <-> Chloride [cytosol]

129. 7-Aminoclonazepam transport, reversible, hypothetical reaction
   7-Aminoclonazepam [extracellular space] <-> 7-Aminoclonazepam [cytosol]

130. 7-Amino Nitrozepam transport, reversible, hypothetical reaction
   7-Amino Nitrozepam [extracellular space] <-> 7-Amino Nitrozepam [cytosol]

131. Chloramphenicol transport, reversible, hypothetical reaction
   Chloramphenicol [extracellular space] <-> Chloramphenicol [cytosol]

132. Clonazepam transport, reversible, hypothetical reaction
   Clonazepam [extracellular space] <-> Clonazepam [cytosol]

133. Nitrosochloramphenicol transport, reversible, hypothetical reaction
   Nitrosochloramphenicol [extracellular space] <-> Nitrosochloramphenicol [cytosol]

134. Nitrazepam transport, reversible, hypothetical reaction
   Nitrazepam, Benzalin, Neozepam [extracellular space] <-> Nitrazepam, Benzalin, Neozepam [cytosol]

135. Copper transport via ABC system, EC 3.6.3.4
   ATP [cytosol] + Cu2+ [extracellular space] + H2O [cytosol] -> ADP [cytosol] + Cu2+ [cytosol] + H+ [cytosol] + phosphate [cytosol]
   Genes: HMPREF8573_RS01870 or HMPREF8573_RS00850 or HMPREF8573_RS04415 or WP_002926014.1

136. Copper export via ATPase, EC 3.6.3, 3.6.3.4
   ATP [cytosol] + Cu2+ [cytosol] + H2O [cytosol] -> ADP [cytosol] + Cu2+ [extracellular space] + H+ [cytosol] + phosphate [cytosol]
   Genes: HMPREF8573_RS04415 or WP_002926014.1 or HMPREF8573_RS01870 or HMPREF8573_RS00850

137. magnesium transport via ABC system, EC 3.6.3.2
   ATP [cytosol] + H2O [cytosol] + magnesium [extracellular space] -> ADP [cytosol] + H+ [cytosol] + magnesium [cytosol] + phosphate [cytosol]

138. magnesium transport in/out via permease (no H+)
   magnesium [cytosol] <-> magnesium [extracellular space]
   Genes: (WP_002925224.1 or WP_002925530.1 or WP_002926651.1) or (HMPREF8573_RS00540 or HMPREF8573_RS05995)